Cardiolipin Biosynthesis CL(10:0/10:0/18:0/a-21:0) (SMP0175507, PW177199)

Organism: Homo sapiens
Category: Metabolic

Summary:
Cardiolipin (CL) is an important component of the inner mitochondrial membrane where it constitutes about 20% of the total lipid composition. It is essential for the optimal function of numerous enzymes that are involved in mitochondrial energy metabolism (Wikipedia). Cardiolipin biosynthesis occurs mainly in the mitochondria, but there also exists an alternative synthesis route for CDP-diacylglycerol that takes place in the endoplasmic reticulum. This second route may supplement this pathway. All membrane-localized enzymes are coloured dark green in the image. First, dihydroxyacetone phosphate (or glycerone phosphate) from glycolysis is used by the cytosolic enzyme glycerol-3-phosphate dehydrogenase [NAD(+)] to synthesize sn-glycerol 3-phosphate. Second, the mitochondrial outer membrane enzyme glycerol-3-phosphate acyltransferase esterifies an acyl-group to the sn-1 position of sn-glycerol 3-phosphate to form 1-acyl-sn-glycerol 3-phosphate (lysophosphatidic acid or LPA). Third, the enzyme 1-acyl-sn-glycerol-3-phosphate acyltransferase converts LPA into phosphatidic acid (PA or 1,2-diacyl-sn-glycerol 3-phosphate) by esterifying an acyl-group to the sn-2 position of the glycerol backbone. PA is then transferred to the inner mitochondrial membrane to continue cardiolipin synthesis. Fourth, magnesium-dependent phosphatidate cytidylyltransferase catalyzes the conversion of PA into CDP-diacylglycerol. Fifth, CDP-diacylglycerol--glycerol-3-phosphate 3-phosphatidyltransferase synthesizes phosphatidylglycerophosphate (PGP). Sixth, phosphatidylglycerophosphatase and protein-tyrosine phosphatase dephosphorylates PGP to form phosphatidylglycerol (PG). Last, cardiolipin synthase catalyzes the synthesis of cardiolipin by transferring a phosphatidyl group from a second CDP-diacylglycerol to PG. It requires a divalent metal cation cofactor.

References:
PMID 16678169, PMID 21173190, PMID 22409430, PMID 16460752, PMID 24549054, PMID 7772607, PMID 14702039, PMID 17974005